Organism: Escherichia coli (strain 55989 / EAEC)
Category: Metabolite Pathway / Metabolic
Propagated by homology from SMP0641342

## Summary
Phospholipids are membrane components in E. coli. The major phospholipids of E. coli are phosphatidylethanolamine, phosphatidylglycerol, and cardiolipin. All phospholipids contain sn-glycerol-3-phosphate esterified with fatty acids at the sn-1 and sn-2 positions. The reaction starts from a glycerone phosphate (dihydroxyacetone phosphate) produced in glycolysis. The glycerone phosphate is transformed into an sn-glycerol 3-phosphate (glycerol 3 phosphate) by NADPH-driven glycerol-3-phosphate dehydrogenase. sn-Glycerol 3-phosphate is transformed to a 1-acyl-sn-glycerol 3-phosphate (lysophosphatidic acid). This can be achieved by an sn-glycerol-3-phosphate acyltransferase that interacts either with a long-chain acyl-CoA or with an acyl-[acp]. The 1-acyl-sn-glycerol 3-phosphate is transformed into a 1,2-diacyl-sn-glycerol 3-phosphate (phosphatidic acid) through a 1-acylglycerol-3-phosphate O-acyltransferase. This compound is then converted into a CPD-diacylglycerol through a CTP phosphatidate cytididyltransferase. CPD-diacylglycerol can be transformed either into an L-1-phosphatidylserine or an L-1-phosphatidylglycerol-phosphate through a phosphatidylserine synthase or a phosphatidylglycerophosphate synthase, respectively. The L-1-phosphatidylserine transforms into L-1-phosphatidylethanolamine through a phosphatidylserine decarboxylase. On the other hand, L-1-phosphatidylglycerol-phosphate gets transformed into an L-1-phosphatidyl-glycerol through a phosphatidylglycerophosphatase. These 2 products combine to produce a cardiolipin and an ethanolamine. The L-1 phosphatidyl-glycerol can also interact with cardiolipin synthase resulting in a glycerol and a cardiolipin.

## References
PMID 19165319

Pathway: Cardiolipin Biosynthesis CL(10:0(3-OH)/10:0/10:0(3-OH)/10:0) (SMP0670012)